One subsystem of Path2Models BMID000000141895, a genome-scale metabolic model of Acinetobacter baumannii (strain 1656-2): 14 reactions and 10 genes.
The model assigns no subsystems; reactions are grouped by the KEGG pathway of their KEGG reaction, so a group may be only a fragment of its pathway. Arrows are two-way because the pipeline did not curate directions.

- H(+) + UDP-N-acetylmuramoyl-L-alanyl-D-glutamyl-6-carboxy-L-lysyl-D-alanyl-D-alanine + ADP + phosphate <-> UDP-N-acetylmuramoyl-L-alanyl-D-gamma-glutamyl-meso-2,6-diaminoheptanedioate(4-) + ATP + D-alanyl-D-alanine in the intracellular. UDP-N-acetylmuramoyl-L-alanyl-D-glutamyl-meso-2,6-diaminoheptanedioate:D-alanyl-D-alanine ligase(ADP-forming) (EC 6.3.2.10, 6.3.2.15), encoded by ABK1_3450. KEGG R04617.
- H(+) + D-alanyl-D-alanine + ADP + phosphate <-> 2 D-alanine zwitterion + ATP in the intracellular. D-alanine:D-alanine ligase (ADP-forming) (EC 6.3.2.4), encoded by ABK1_3583. KEGG R01150.
- H(+) + ADP + UDP-N-acetyl-alpha-D-muramoyl-L-alanyl-gamma-D-glutamyl-L-lysyl-D-alanyl-D-alanine + phosphate <-> ATP + D-alanyl-D-alanine + UDP-N-acetylmuramoyl-L-alanyl-D-gamma-glutamyl-L-lysine(3-) in the intracellular. UDP-N-acetylmuramoyl-L-alanyl-D-glutamyl-L-lysine:alanyl-D-alanine ligase (ADP-forming) (EC 6.3.2.10), encoded by ABK1_3450. KEGG R04573.
- H(+) + UDP-N-acetylmuramoyl-L-alanyl-D-gamma-glutamyl-meso-2,6-diaminoheptanedioate(4-) + ADP + phosphate <-> ATP + meso-2,6-diaminopimelic acid dizwitterion + UDP-N-acetylmuramoyl-L-alanyl-D-glutamate(4-) in the intracellular. UDP-N-acetylmuramoyl-L-alanyl-D-glutamate:(L)-meso-2,6-diaminoheptanedioate gamma-ligase (ADP-forming) (EC 6.3.2.13), encoded by ABK1_3451. KEGG R02788.
- H(+) + ADP + phosphate + UDP-N-acetylmuramoyl-L-alanyl-D-glutamate(4-) <-> UDP-N-acetylmuramoyl-L-alaninate(3-) + ATP + D-glutamate in the intracellular. UDP-N-acetylmuramoyl-L-alanine:D-glutamate ligase(ADP-forming) (EC 6.3.2.9), encoded by ABK1_0295. KEGG R02783.
- H(+) + UDP-N-acetylmuramoyl-L-alaninate(3-) + ADP + phosphate <-> ATP + L-alanine zwitterion + UDP-N-acetyl-alpha-D-muramate in the intracellular. UDP-N-acetylmuramate:L-alanine ligase (ADP-forming) (EC 6.3.2.8), encoded by ABK1_3584. KEGG R03193.
- H(+) + NADH(2-) + UDP-N-acetyl-3-O-(1-carboxylatovinyl)-alpha-D-glucosamine <-> UDP-N-acetyl-alpha-D-muramate + NAD(+) in the intracellular. UDP-N-acetylmuramate:NADP+ oxidoreductase (EC 1.1.1.158), encoded by ABK1_1492. KEGG R03191.
- H(+) + UDP-N-acetyl-3-O-(1-carboxylatovinyl)-alpha-D-glucosamine + NADPH <-> NADP(+) + UDP-N-acetyl-alpha-D-muramate in the intracellular. UDP-N-acetylmuramate:NADP+ oxidoreductase (EC 1.1.1.158), encoded by ABK1_1492. KEGG R03192.
- H2O + Undecaprenyl diphosphate <-> H(+) + ditrans,octacis-undecaprenyl phosphate + phosphate in the intracellular. undecaprenyl-diphosphate phosphohydrolase (EC 3.6.1.27), encoded by ABK1_3070. KEGG R05627.
- undecaprenyldiphosphonato-N-acetylmuramoyl-L-alanyl-D-gamma-glutamyl-L-lysyl-D-alanyl-D-alanine + UMP(2-) <-> UDP-N-acetyl-alpha-D-muramoyl-L-alanyl-gamma-D-glutamyl-L-lysyl-D-alanyl-D-alanine + ditrans,octacis-undecaprenyl phosphate in the intracellular. UDPMurAc(oyl-L-Ala-D-gamma-Glu-L-Lys-D-Ala-D-Ala):undecaprenyl-phosphate phospho-N-acetylmuramoyl-pentapeptide-transferase (EC 2.7.8.13), encoded by ABK1_3449. KEGG R05629.
- UDP-N-acetylmuramoyl-L-alanyl-D-glutamyl-6-carboxy-L-lysyl-D-alanyl-D-alanine + ditrans,octacis-undecaprenyl phosphate <-> N-acetylmuramoyl-L-alanyl-D-glutamyl-meso-2,6-diaminopimelyl-D-alanyl-D-alanine-diphosphoundecaprenol + UMP(2-) in the intracellular. UDP-N-acetylmuramoyl-L-alanyl-gamma-D-glutamyl-meso-2,6-diaminopimeloyl-D-alanyl-D-alanine:undecaprenyl-phosphate phospho-N-acetylmuramoyl-pentapeptide-transferase (EC 2.7.8.13), encoded by ABK1_3449. KEGG R05630.
- H(+) + N-acetylmuramoyl-L-alanyl-D-glutamyl-meso-2,6-diaminopimelyl-D-alanyl-D-alanine-diphosphoundecaprenyl-N-acetylglucosamine + UDP <-> N-acetylmuramoyl-L-alanyl-D-glutamyl-meso-2,6-diaminopimelyl-D-alanyl-D-alanine-diphosphoundecaprenol + UDP-N-acetyl-alpha-D-glucosamine(2-) in the intracellular. UDP-N-acetyl-D-glucosamine:undecaprenyl-diphospho-N-acetylmuramoyl-L-alanyl-gamma-D-glutamyl-meso-2,6-diaminopimeloyl-D-alanyl-D-alanine 4-beta-N-acetylglucosaminlytransferase (EC 2.4.1.227), encoded by ABK1_3585. KEGG R05032, R06174.
- UDP-N-acetyl-alpha-D-glucosamine(2-) + phosphoenolpyruvate <-> UDP-N-acetyl-3-O-(1-carboxylatovinyl)-alpha-D-glucosamine + phosphate in the intracellular. Phosphoenolpyruvate:UDP-N-acetyl-D-glucosamine 1-carboxyvinyl-transferase (EC 2.5.1.7), encoded by ABK1_0667. KEGG R00660.
- H(+) + undecaprenyldiphosphonato-N-acetyl-(N-acetylglucosaminyl)muramoyl-L-alanyl-gamma-D-glutamyl-L-lysyl-D-alanyl-D-alanine + UDP <-> undecaprenyldiphosphonato-N-acetylmuramoyl-L-alanyl-D-gamma-glutamyl-L-lysyl-D-alanyl-D-alanine + UDP-N-acetyl-alpha-D-glucosamine(2-) in the intracellular. UDP-N-acetyl-D-glucosamine:N-acetyl-alpha-D-muramyl(oyl-L-Ala-gamma-D-Glu-L-Lys-D-Ala-D-Ala)-diphosphoundecaprenol 4-beta-N-acetylglucosaminlytransferase (EC 2.4.1.227), encoded by ABK1_3585. KEGG R05662, R06173.

Subsystem: Peptidoglycan biosynthesis